N10-formyl-tetrahydrofolate biosynthesis in Enterobacter hormaechei
Subsystem of Enterobacter-Hormaechei (paromita98/RECONSTRUCTION-OF-GENOME-SCALE-METABOLIC-MODEL), a genome-scale metabolic model of Enterobacter hormaechei. It holds 15 reactions and 13 genes.

1. 5-Methyltetrahydrofolate:L-homocysteine S-methyltransferase, EC 2.1.1.13
   Homocysteine + 5-Methyltetrahydrofolate → L-Methionine + Tetrahydrofolate  (cytosol)
   Genes: NZ_CP035385_1_287773_291315

2. 5,6,7,8-Tetrahydrofolate:NAD+ oxidoreductase, EC 1.5.1.3, 1.5.1.4
   NAD + Tetrahydrofolate ⇌ H+ + NADH + Dihydrofolate  (cytosol)
   Genes: NZ_CP035385_1_1120066_1118696 or NZ_CP035385_1_1288681_1290621 or NZ_CP035385_1_1718915_1720207 or NZ_CP035385_1_2054671_2053256 or NZ_CP035385_1_3471385_3472797 or NZ_CP035385_1_3713261_3711744 or NZ_CP035385_1_4196399_4197763

3. 5,6,7,8-Tetrahydrofolate:NADP+ oxidoreductase, EC 1.5.1.3, 1.5.1.4
   NADP + Tetrahydrofolate ⇌ H+ + NADPH + Dihydrofolate  (cytosol)
   Genes: NZ_CP035385_1_1120066_1118696 or NZ_CP035385_1_1288681_1290621 or NZ_CP035385_1_1718915_1720207 or NZ_CP035385_1_2054671_2053256 or NZ_CP035385_1_3471385_3472797 or NZ_CP035385_1_3713261_3711744 or NZ_CP035385_1_4196399_4197763

4. Dihydrofolate:NAD+ oxidoreductase, EC 1.5.1.3, 1.5.1.4
   NAD + Dihydrofolate ⇌ H+ + NADH + Folate  (cytosol)
   Genes: NZ_CP035385_1_1120066_1118696 or NZ_CP035385_1_1288681_1290621 or NZ_CP035385_1_1718915_1720207 or NZ_CP035385_1_2054671_2053256 or NZ_CP035385_1_3471385_3472797 or NZ_CP035385_1_3713261_3711744 or NZ_CP035385_1_4196399_4197763

5. Dihydrofolate:NADP+ oxidoreductase, EC 1.5.1.3, 1.5.1.4
   H+ + NADPH + Folate → NADP + Dihydrofolate  (cytosol)
   Genes: NZ_CP035385_1_1120066_1118696 or NZ_CP035385_1_1288681_1290621 or NZ_CP035385_1_1718915_1720207 or NZ_CP035385_1_2054671_2053256 or NZ_CP035385_1_3471385_3472797 or NZ_CP035385_1_3713261_3711744 or NZ_CP035385_1_4196399_4197763

6. 5,6,7,8-tetrahydrofolate:NADP+ oxidoreductase, EC 1.5.1.3, 1.5.1.4
   2 H+ + 2 NADPH + Folate → 2 NADP + Tetrahydrofolate  (cytosol)
   Genes: NZ_CP035385_1_1120066_1118696 or NZ_CP035385_1_1288681_1290621 or NZ_CP035385_1_1718915_1720207 or NZ_CP035385_1_2054671_2053256 or NZ_CP035385_1_3471385_3472797 or NZ_CP035385_1_3713261_3711744 or NZ_CP035385_1_4196399_4197763

7. 5,10-Methylenetetrahydrofolate:glycine hydroxymethyltransferase, EC 2.1.2.1
   H2O + Glycine + 5-10-Methylenetetrahydrofolate ⇌ L-Serine + Tetrahydrofolate  (cytosol)
   Genes: NZ_CP035385_1_3491802_3490555

8. 5,10-methylenetetrahydromethanopterin:glycine hydroxymethyltransferase, EC 2.1.2.1
   L-Serine + H4MPT → H2O + Glycine + 5,10-Methylenetetrahydromethanopterin  (cytosol)
   Genes: NZ_CP035385_1_3491802_3490555

9. TMDSf, EC 2.1.1.45
   5-10-Methylenetetrahydrofolate + dUMP + FMNH2 ⇌ H+ + FMN + Tetrahydrofolate + dTMP  (cytosol)
   Genes: NZ_CP035385_1_3764531_3763740

10. 5,6,7,8-Tetrahydrofolate:NAD+ oxidoreductase, EC 1.5.1.3, 1.5.1.4
   2 H+ + 2 NADH + Folate → 2 NAD + Tetrahydrofolate  (cytosol)
   Genes: NZ_CP035385_1_1120066_1118696 or NZ_CP035385_1_1288681_1290621 or NZ_CP035385_1_1718915_1720207 or NZ_CP035385_1_2054671_2053256 or NZ_CP035385_1_3471385_3472797 or NZ_CP035385_1_3713261_3711744 or NZ_CP035385_1_4196399_4197763

11. 5,10-methylenetetrahydrofolate:NADP+ oxidoreductase, EC 1.5.1.5
   NADP + 5-10-Methylenetetrahydrofolate ⇌ NADPH + 5-10-Methenyltetrahydrofolate  (cytosol)
   Genes: NZ_CP035385_1_1121555_1120695

12. 5,10-Methenyltetrahydrofolate 5-hydrolase(decyclizing), EC 3.5.4.9
   H2O + 5-10-Methenyltetrahydrofolate ⇌ H+ + 10-Formyltetrahydrofolate  (cytosol)
   Genes: NZ_CP035385_1_1121555_1120695

13. 5,10-Methylenetetrahydrofolate:dUMP C-methyltransferase, EC 2.1.1.45
   5-10-Methylenetetrahydrofolate + dUMP → Dihydrofolate + dTMP  (cytosol)
   Genes: NZ_CP035385_1_3764531_3763740

14. 5-Formyltetrahydrofolate cyclo-ligase (ADP-forming), EC 6.3.3.2
   ATP + 5-Formyltetrahydrofolate → Phosphate + ADP + 5-10-Methenyltetrahydrofolate  (cytosol)
   Genes: NZ_CP035385_1_3853583_3854107

15. 5-methyltetrahydropteroyltri-L-glutamate:L-selenohomocysteine Se-methyltransferase, EC 2.1.1.14
   5-Methyltetrahydropteroyltri-L-glutamate + Selenohomocysteine ⇌ Tetrahydropteroyltri-L-glutamate + Selenomethionine  (cytosol)
   Genes: NZ_CP035385_1_204915_207173 or NZ_CP035385_1_287773_291315

Genes: NZ_CP035385_1_1120066_1118696, NZ_CP035385_1_1288681_1290621, NZ_CP035385_1_1718915_1720207, NZ_CP035385_1_2054671_2053256, NZ_CP035385_1_3471385_3472797, NZ_CP035385_1_3713261_3711744, NZ_CP035385_1_4196399_4197763, NZ_CP035385_1_3491802_3490555, NZ_CP035385_1_287773_291315, NZ_CP035385_1_1121555_1120695, NZ_CP035385_1_3764531_3763740, NZ_CP035385_1_3853583_3854107, NZ_CP035385_1_204915_207173